4-nitrotoluene degradation I in an organism or community that the file does not name
Subsystem of SRR22360836_bin.2 (ParkinsonLab/Chicken_microbiome), a genome-scale metabolic model of an organism or community that the file does not name. It holds 5 reactions and 4 genes.

1. Benzaldehyde:NAD+ oxidoreductase (rxn01032_c0), EC 1.2.1.28
   H2O + NAD + Benzaldehyde ⇌ 2 H+ + NADH + Benzoate  (cytosol)
   Genes: k141_1997_1522_215

2. Gentisate aldehyde:NAD+ oxidoreductase (rxn01918_c0), EC 1.2.1.29
   H2O + NAD + Gentisate aldehyde ⇌ 2 H+ + NADH + Gentisate  (cytosol)
   Genes: k141_1997_1522_227

3. 4-Hydroxyphenylacetaldehyde:NAD+ oxidoreductase (rxn01943_c0), EC 1.2.1.53
   H2O + NAD + 4-Hydroxyphenylacetaldehyde ⇌ 2 H+ + NADH + 4-Hydroxyphenylacetate  (cytosol)
   Genes: k141_1997_1495_209

4. 3,4-Dihydroxyphenylacetaldehyde:NAD+ oxidoreductase (rxn02364_c0), EC 1.2.1.3, 1.1.1.70
   H2O + NAD + Protocatechuatealdehyde ⇌ 2 H+ + NADH + Homoprotocatechuate  (cytosol)
   Genes: k141_1997_1525_221

5. p-cumic aldehyde:NAD+ oxidoreductase (rxn03550_c0), EC 1.2.1.29
   H2O + NAD + Cuminaldehyde ⇌ 2 H+ + NADH + p-Cumate  (cytosol)
   Genes: k141_1997_1522_227